Cardiolipin Biosynthesis CL(i-12:0/i-21:0/a-25:0/i-20:0) (SMP0054075, PW054983)

Organism: Homo sapiens
Category: Disease

Description:
Cardiolipin (CL) is an important component of the inner mitochondrial membrane where it constitutes about 20% of the total lipid composition. It is essential for the optimal function of numerous enzymes that are involved in mitochondrial energy metabolism. (Wikipedia) Cardiolipin biosynthesis occurs mainly in the mitochondria, but there also exists an alternative synthesis route for CDP-diacylglycerol that takes place in the endoplasmic reticulum. This second route may supplement this pathway. All membrane-localized enzymes are coloured dark green in the image. First, dihydroxyacetone phosphate (or glycerone phosphate) from glycolysis is used by the cytosolic enzyme glycerol-3-phosphate dehydrogenase [NAD(+)] to synthesize sn-glycerol 3-phosphate. Second, the mitochondrial outer membrane enzyme glycerol-3-phosphate acyltransferase esterifies an acyl-group to the sn-1 position of sn-glycerol 3-phosphate to form 1-acyl-sn-glycerol 3-phosphate (lysophosphatidic acid or LPA). Third, the enzyme 1-acyl-sn-glycerol-3-phosphate acyltransferase converts LPA into phosphatidic acid (PA or 1,2-diacyl-sn-glycerol 3-phosphate) by esterifying an acyl-group to the sn-2 position of the glycerol backbone. PA is then transferred to the inner mitochondrial membrane to continue cardiolipin synthesis. Fourth, magnesium-dependent phosphatidate cytidylyltransferase catalyzes the conversion of PA into CDP-diacylglycerol. Fifth, CDP-diacylglycerol--glycerol-3-phosphate 3-phosphatidyltransferase synthesizes phosphatidylglycerophosphate (PGP). Sixth, phosphatidylglycerophosphatase and protein-tyrosine phosphatase dephosphorylates PGP to form phosphatidylglycerol (PG). Last, cardiolipin synthase catalyzes the synthesis of cardiolipin by transferring a phosphatidyl group from a second CDP-diacylglycerol to PG. It requires a divalent metal cation cofactor. Newly synthesized cardiolipins undergo remodeling, a process carried out by the enzyme tafazzin. A mutated tafazzin gene disrupts this post-synthetic remodeling and causes Barth syndrome (BTHS), an X-linked human disease (PMID: 16973164). BTHS patients seem to lack acyl specificity and consequently, many potential cardiolipin species can exist (PMID: 16226238).

Reactions:
1. NADH + Dihydroxyacetone phosphate + Hydrogen Ion => NAD + Glycerol 3-phosphate; catalysed by Glycerol-3-phosphate dehydrogenase [NAD(+)], cytoplasmic (GPD1)
2. Isododecanoyl-CoA + Glycerol 3-phosphate => Coenzyme A + LPA(i-12:0/0:0); catalysed by Glycerol-3-phosphate acyltransferase 1, mitochondrial (GPAM)
3. LPA(i-12:0/0:0) + Isoheneicosanoyl-CoA => Coenzyme A + PA(i-12:0/i-21:0); catalysed by 1-acyl-sn-glycerol-3-phosphate acyltransferase epsilon (AGPAT5)
4. Cytidine triphosphate + PA(i-12:0/i-21:0) => CDP-DG(i-12:0/i-21:0) + Pyrophosphate; catalysed by Phosphatidate cytidylyltransferase 2 (CDS2); EC 2.7.7.41
5. CDP-DG(i-12:0/i-21:0) + Glycerol 3-phosphate => Cytidine monophosphate + PGP(i-12:0/i-21:0); catalysed by CDP-diacylglycerol--glycerol-3-phosphate 3-phosphatidyltransferase, mitochondrial (PGS1); EC 2.7.8.5
6. Water + PGP(i-12:0/i-21:0) => Phosphate + PG(i-12:0/i-21:0); catalysed by Phosphatidylglycerophosphatase and protein-tyrosine phosphatase 1 (PTPMT1)
7. CDP-DG(a-25:0/i-20:0) + PG(i-12:0/i-21:0) => Cytidine monophosphate + CL(i-12:0/i-21:0/a-25:0/i-20:0); catalysed by Cardiolipin synthase (CRLS1)

Linked pathways:
Glycolysis via Dihydroxyacetone phosphate

Proteins:
Phosphatidate cytidylyltransferase 2 (CDS2, O95674); Cardiolipin synthase (CRLS1, Q9UJA2); CDP-diacylglycerol--glycerol-3-phosphate 3-phosphatidyltransferase, mitochondrial (PGS1, Q32NB8); Glycerol-3-phosphate acyltransferase 1, mitochondrial (GPAM, Q9HCL2); Glycerol-3-phosphate dehydrogenase [NAD(+)], cytoplasmic (GPD1, P21695); Phosphatidylglycerophosphatase and protein-tyrosine phosphatase 1 (PTPMT1, Q8WUK0); 1-acyl-sn-glycerol-3-phosphate acyltransferase epsilon (AGPAT5, Q9NUQ2)

Metabolites:
CDP-DG(a-25:0/i-20:0); CDP-DG(i-12:0/i-21:0); CL(i-12:0/i-21:0/a-25:0/i-20:0); Coenzyme A; Cytidine monophosphate; Cytidine triphosphate; Dihydroxyacetone phosphate; Glycerol 3-phosphate; Hydrogen Ion; Isododecanoyl-CoA; Isoheneicosanoyl-CoA; LPA(i-12:0/0:0); NAD; NADH; PA(i-12:0/i-21:0); PG(i-12:0/i-21:0); PGP(i-12:0/i-21:0); Phosphate; Pyrophosphate; Water

References:
PMID 16678169, PMID 21173190, PMID 22409430, PMID 18238778, PMID 16460752, PMID 24549054, PMID 7772607, PMID 14702039, PMID 17974005